One subsystem of ModelinRefCondition_2mecdp (SystemsBioinformatics/cbmpy), a genome-scale metabolic model of an organism or community that the file does not name: 14 reactions.
The model file names no subsystems; reactions are grouped by the subsystem or pathway that their identifiers have in BiGG, VMH, KEGG or MetaCyc, so a group may be only a fragment of its pathway.

1. 3-isopropylmalate dehydrogenase reversible, EC 1.1.1.85
   Nicotinamide adenine dinucleotide + 3-Carboxy-2-hydroxy-4-methylpentanoate → H+ + Nicotinamide adenine dinucleotide - reduced + 3-Carboxy-4-methyl-2-oxopentanoate  (cytosol)

2. 2-Oxo-4-methyl-3-carboxypentanoate decarboxylation, EC 1.1.1.85
   H+ + 3-Carboxy-4-methyl-2-oxopentanoate → CO2 + 4-Methyl-2-oxopentanoate  (cytosol)

3. leucine transaminase (irreversible), EC 2.6.1.42, 2.6.1.6, 2.6.1.67
   L-Glutamate + 4-Methyl-2-oxopentanoate → 2-Oxoglutarate + L-Leucine  (cytosol)

4. valine transaminase, EC 2.6.1.42, 2.6.1.6
   2-Oxoglutarate + L-Valine ⇌ L-Glutamate + 3-Methyl-2-oxobutanoate  (cytosol)

5. 2-isopropylmalate synthase, EC 2.3.3.13
   H2O + Acetyl-CoA + 3-Methyl-2-oxobutanoate → H+ + Coenzyme A + 3-Carboxy-3-hydroxy-4-methylpentanoate  (cytosol)

6. 2-isopropylmalate hydratase, EC 4.2.1.33
   H2O + 2-Isopropylmaleate ⇌ 3-Carboxy-3-hydroxy-4-methylpentanoate  (cytosol)

7. leucine transaminase, EC 2.6.1.42, 2.6.1.6, 2.6.1.67
   2-Oxoglutarate + L-Leucine ⇌ L-Glutamate + 4-Methyl-2-oxopentanoate  (cytosol)

8. isoleucine transaminase, EC 2.6.1.42
   2-Oxoglutarate + L-Isoleucine ⇌ L-Glutamate + (S)-3-Methyl-2-oxopentanoate  (cytosol)

9. Dihydroxy-acid dehydratase (2,3-dihydroxy-3-methylpentanoate), EC 4.2.1.9
   (R)-2,3-Dihydroxy-3-methylpentanoate → H2O + (S)-3-Methyl-2-oxopentanoate  (cytosol)

10. acetolactate synthase, EC 2.2.1.6
   H+ + 2 Pyruvate → CO2 + (S)-2-Acetolactate  (cytosol)

11. L-threonine deaminase, EC 4.3.1.19
   L-Threonine → Ammonium + 2-Oxobutanoate  (cytosol)

12. 2-aceto-2-hydroxybutanoate synthase, EC 2.2.1.6
   H+ + Pyruvate + 2-Oxobutanoate → CO2 + (S)-2-Aceto-2-hydroxybutanoate  (cytosol)

13. 3-isopropylmalate dehydratase, EC 4.2.1.33
   3-Carboxy-2-hydroxy-4-methylpentanoate ⇌ H2O + 2-Isopropylmaleate  (cytosol)

14. dihydroxy-acid dehydratase (2,3-dihydroxy-3-methylbutanoate), EC 4.2.1.9
   (R)-2,3-Dihydroxy-3-methylbutanoate → H2O + 3-Methyl-2-oxobutanoate  (cytosol)

Subsystem: Valine, leucine, and isoleucine metabolism